Model Exported from COBRA Toolbox (emilpaulitz/PCM), a genome-scale metabolic model of an organism or community that the file does not name: subsystems with one or two reactions (part 1 of 2)

- H2O, water + 2 Adenosine 5-triphosphate + Glutamine + Bicarbonate + 3.20594 prot_G00214 + 1.16155 prot_G00915 → 2 Adenosine 5-diphosphate + Orthophosphate + Glutamate + 2 H+, proton + Carbamoyl phosphate in the chloroplast. CBP synthase (EC 6.3.5.5), encoded by ATAre_1_1G36360 and ATAre_1_3G27160.
- H2O, water + 2 Adenosine 5-triphosphate + Glutamine + Bicarbonate + 3.20594 prot_G00214 + 1.25706 prot_G00773 → 2 Adenosine 5-diphosphate + Orthophosphate + Glutamate + 2 H+, proton + Carbamoyl phosphate in the chloroplast. CBP synthase (EC 6.3.5.5), encoded by ATAre_1_1G36360 and ATAre_1_3G36590.
Subsystem: MetaCyc:UMP biosynthesis I

- H2O, water + 2 Adenosine 5-triphosphate + Glutamine + Bicarbonate + 3.20594 prot_G00214 + 1.16155 prot_G00915 → 2 Adenosine 5-diphosphate + Orthophosphate + Glutamate + 2 H+, proton + Carbamoyl phosphate in the chloroplast. CBP synthase (EC 6.3.5.5), encoded by ATAre_1_1G36360 and ATAre_1_3G27160.
- H2O, water + 2 Adenosine 5-triphosphate + Glutamine + Bicarbonate + 3.20594 prot_G00214 + 1.25706 prot_G00773 → 2 Adenosine 5-diphosphate + Orthophosphate + Glutamate + 2 H+, proton + Carbamoyl phosphate in the chloroplast. CBP synthase (EC 6.3.5.5), encoded by ATAre_1_1G36360 and ATAre_1_3G36590.
Subsystem: UMP synthesis

- H+, proton [chloroplast] + Cytidine triphosphate [chloroplast] + [GP1001] PA(18:1(9Z)/16:0), prokaryotic [chloroplastMembrane] + 1.09358 prot_G00427 [chloroplast] → Diphosphate, Pyrophosphate [chloroplast] + [GP1301] CDP-DG(18:1(9Z)/16:0), prokaryotic [chloroplastMembrane]. CDP-diacylglycerol synthase (EC 2.7.7.41), encoded by ATAre_1_2G43310.
- H+, proton [chloroplast] + Cytidine triphosphate [chloroplast] + [GP1001] PA(18:1(9Z)/16:0), prokaryotic [chloroplastMembrane] + 1.12189 prot_G00686 [chloroplast] → Diphosphate, Pyrophosphate [chloroplast] + [GP1301] CDP-DG(18:1(9Z)/16:0), prokaryotic [chloroplastMembrane]. CDP-diacylglycerol synthase (EC 2.7.7.41), encoded by ATAre_1_3G55330.
Subsystem: CDP-diacylglycerol synthesis, chloroplast

- [PR0101] Isopentenyl_diphosphate + Dimethylallyl_diphosphate + 0.448197 prot_standard → Diphosphate, Pyrophosphate + Geranyl_diphosphate in the chloroplast. dimethylallyltranstransferase_d0 (EC 2.5.1.1), no gene assigned.
Subsystem: MetaCyc:geranyl diphosphate biosynthesis

- Adenosine 5-triphosphate + Formate + 5,6,7,8-Tetrahydrofolate + 0.448197 prot_standard → Adenosine 5-diphosphate + Orthophosphate + 10-Formyltetrahydrofolate in the chloroplast. For-THF ligase (EC 6.3.4.3), no gene assigned.
Subsystem: THF recycling

- sn-Glycerol 3-phosphate [chloroplast] + [FA0706] 16:0-acp [Hexadecanoyl-[acyl-carrier-protein]] [chloroplast] + 106.316 prot_G00276 [chloroplast] → holo-[acyl-carrier-protein] [chloroplast] + [GP1005] LPA(16:0/0:0) [chloroplastMembrane]. glycerol 3-phosphate acyltransferase (EC 2.3.1.15), encoded by ATAre_1_1G38440.
- sn-Glycerol 3-phosphate [chloroplast] + [FA0706] 18:1(9Z)-acp [Oleoyl-(acyl-carrier-protein)] [chloroplast] + 106.316 prot_G00276 [chloroplast] → holo-[acyl-carrier-protein] [chloroplast] + [GP1005] LPA(18:1(9Z)/0:0), prokaryotic [chloroplastMembrane]. glycerol 3-phosphate acyltransferase (EC 2.3.1.15), encoded by ATAre_1_1G38440.
Subsystem: lysophosphatidic acid synthesis, chloroplast

- Adenosine 5-triphosphate + Glutamate + Ammonia + 2.20051 prot_G01471 → Adenosine 5-diphosphate + Orthophosphate + Glutamine + H+, proton in the chloroplast. Gln synthetase (EC 6.3.1.2), encoded by ATAre_1_5G35410.
Subsystem: MetaCyc:L-glutamine biosynthesis I

- Adenosine 5-triphosphate + Glutamate + Ammonia + 2.20051 prot_G01471 → Adenosine 5-diphosphate + Orthophosphate + Glutamine + H+, proton in the chloroplast. Gln synthetase (EC 6.3.1.2), encoded by ATAre_1_5G35410.
- NADH + alpha-Ketoglutarate, 2-Oxoglutarate + Glutamine + H+, proton + 0.801345 prot_G01422 → 2 Glutamate + NAD+ in the chloroplast. L-glutamate:NAD+ oxidoreductase (transaminating) (EC 1.4.1.14), encoded by ATAre_1_5G51380.
Subsystem: MetaCyc:ammonia assimilation cycle I

- Adenosine 5-triphosphate + Glutamate + Ammonia + 2.20051 prot_G01471 → Adenosine 5-diphosphate + Orthophosphate + Glutamine + H+, proton in the chloroplast. Gln synthetase (EC 6.3.1.2), encoded by ATAre_1_5G35410.
Subsystem: glutamine synthesis

- H2O, water [chloroplast] + [GL0501] MGDG(18:2(9Z,12Z)_18:3(9Z,12Z,15Z)) [chloroplastMembrane] + 0.448197 prot_standard [chloroplast] → H+, proton [chloroplast] + [FA0101] FA 18:3(9Z,12Z,15Z) [chloroplastMembrane] + [GL0401] MGMG(0:0/18:2(9Z,12Z)) [chloroplast]. heat Inducible Lipase (EC 3.1.1.-), no gene assigned.
Subsystem: lipid remodeling, heat shock stress

- [FA0706] 16:0-acp [Hexadecanoyl-[acyl-carrier-protein]] [chloroplast] + [GP1005] LPA(16:0/0:0) [chloroplastMembrane] + 0.448197 prot_standard [chloroplast] → holo-[acyl-carrier-protein] [chloroplast] + [GP1001] PA(16:0/16:0) [chloroplastMembrane]. 1-acyl-sn-glycerol-3-phosphate acyltransferase (EC 2.3.1.n4), no gene assigned.
- [FA0706] 16:0-acp [Hexadecanoyl-[acyl-carrier-protein]] [chloroplast] + [GP1005] LPA(18:1(9Z)/0:0), prokaryotic [chloroplastMembrane] + 0.448197 prot_standard [chloroplast] → holo-[acyl-carrier-protein] [chloroplast] + [GP1001] PA(18:1(9Z)/16:0), prokaryotic [chloroplastMembrane]. 1-acyl-sn-glycerol-3-phosphate acyltransferase (EC 2.3.1.n4), no gene assigned.
Subsystem: phosphatidic acid synthesis, chloroplast

- Adenosine 5-triphosphate + NAD+ + 0.0650036 prot_G00308 → NADP+ + Adenosine 5-diphosphate + H+, proton in the chloroplast. NAD kinase (EC 2.7.1.23), encoded by ATAre_1_1G29840.
Subsystem: MetaCyc:NADP biosynthesis

- Adenosine 5-triphosphate + NAD+ + 0.0650036 prot_G00308 → NADP+ + Adenosine 5-diphosphate + H+, proton in the chloroplast. NAD kinase (EC 2.7.1.23), encoded by ATAre_1_1G29840.
Subsystem: NADP synthesis

- 8 H+, proton + 6 Reduced ferredoxin + Nitrite + 0.0762708 prot_G00455 → 2 H2O, water + 6 Oxidized ferredoxin + Ammonia in the chloroplast. Fd-NO2 reductase (EC 1.7.7.1), encoded by ATAre_1_2G15760.
Subsystem: MetaCyc:nitrate reduction II (assimilatory)

- 8 H+, proton + 6 Reduced ferredoxin + Nitrite + 0.0762708 prot_G00455 → 2 H2O, water + 6 Oxidized ferredoxin + Ammonia in the chloroplast. Fd-NO2 reductase (EC 1.7.7.1), encoded by ATAre_1_2G15760.
Subsystem: nitrate assimilation

- sn-Glycerol 3-phosphate [chloroplast] + [GP1301] CDP-DG(18:1(9Z)/16:0), prokaryotic [chloroplastMembrane] + 0.101273 prot_G00504 [chloroplast] → H+, proton [chloroplast] + Cytidine 5-monophosphate [chloroplast] + [GP0501] PGP(18:1(9Z)/16:0), prokaryotic [chloroplastMembrane]. phosphatidylglycerol-phosphate synthase (EC 2.7.8.5), encoded by ATAre_1_2G37480.
Subsystem: phosphatidylglycerophosphate synthesis, chloroplast

- glycerone phosphate + iminoaspartate + 22.9497 prot_G01325 → 2 H2O, water + Orthophosphate + H+, proton + quinolinate in the chloroplast. Quinolinate synthase (EC 2.5.1.72), encoded by ATAre_1_5G48310.
- 2 H+, proton + quinolinate + 5-Phosphoribosyl 1-pyrophosphate + 0.448197 prot_standard → Diphosphate, Pyrophosphate + CO2, carbon dioxide + Nicotinic acid ribonucleotide in the chloroplast. quinolinic acid phosphoribosyltransferase (EC 2.4.2.19), no gene assigned.
Subsystem: NAD synthesis

- O2, oxygen + 2 Ascorbate + 0.448197 prot_standard → 2 H2O, water + 2 Dehydroascorbate in the chloroplast. L-ascorbate:oxygen oxidoreductase (EC 1.10.3.3), no gene assigned. Imported from aragem model, gpr from Uniprot
- 2 Glutathione + Dehydroascorbate + 7.93404e-05 prot_Q8LE52 → Ascorbate + Glutathione disulfide in the chloroplast. glutathione:dehydroascorbate oxidoreductase (EC 1.8.5.1), encoded by At5g16710. Imported from aragem model, gpr from Uniprot
Subsystem: Ascorbate and aldarate metabolism

- NADH + alpha-Ketoglutarate, 2-Oxoglutarate + Glutamine + H+, proton + 0.801345 prot_G01422 → 2 Glutamate + NAD+ in the chloroplast. L-glutamate:NAD+ oxidoreductase (transaminating) (EC 1.4.1.14), encoded by ATAre_1_5G51380.
Subsystem: MetaCyc:L-glutamate biosynthesis IV

- NADPH + H+, proton + Glutathione disulfide + 0.28052 prot_G00690 → NADP+ + 2 Glutathione in the chloroplast. glutathione:NADP+ oxidoreductase (EC 1.8.1.7), encoded by ATAre_1_3G49690.
- Hydrogen peroxide + 2 Glutathione + 0.0106857 prot_Q9SZ54 → 2 H2O, water + Glutathione disulfide in the chloroplast. glutathione:hydrogen-peroxide oxidoreductase (EC 1.11.1.9), encoded by At4g31870. Imported from aragem model, gpr from Uniprot
Subsystem: MetaCyc:glutathione-peroxide redox reactions

- Adenosine 5-triphosphate + (6S)-6beta-Hydroxy-1,4,5,6-tetrahydronicotinamide-adenine dinucleotide + 41.9541 prot_Q94AF2 → NADH + Adenosine 5-diphosphate + Orthophosphate + 3 H+, proton in the chloroplast. (6S)-6beta-hydroxy-1,4,5,6-tetrahydronicotinamide-adenine dinucleotide hydro-lyase (ATP-hydrolysing, NADH-forming) (EC 4.2.1.93), encoded by At5g19150. Evidence and GPR from Uniprot or BRENDA
Subsystem: MetaCyc:NADH repair (eukaryotes)

- H2O, water + 2 H+, proton + Urea + 0.448197 prot_standard → CO2, carbon dioxide + 2 Ammonia in the chloroplast. urea amidohydrolase (EC 3.5.1.5), no gene assigned. Evidence and GPR from Uniprot or BRENDA
Subsystem: MetaCyc:urea degradation II

- H2O, water + Adenosine 5-triphosphate + L-Methionine + 0.448197 prot_standard → Orthophosphate + Diphosphate, Pyrophosphate + S-Adenosylmethionine in the chloroplast. ATP:L-methionine S-adenosyltransferase (EC 2.5.1.6), no gene assigned. Evidence and GPR from Uniprot or BRENDA
- H2O, water + Adenosylhomocysteine + 0.448197 prot_standard → Adenosine + Homocysteine in the chloroplast. S-adenosyl-L-homocysteine hydrolase (EC 3.13.2.1), no gene assigned. Evidence and GPR from Uniprot or BRENDA
Subsystem: MetaCyc:L-methionine degradation I (to L-homocysteine)

- H2O, water + Adenosine 5-triphosphate + L-Methionine + 0.448197 prot_standard → Orthophosphate + Diphosphate, Pyrophosphate + S-Adenosylmethionine in the chloroplast. ATP:L-methionine S-adenosyltransferase (EC 2.5.1.6), no gene assigned. Evidence and GPR from Uniprot or BRENDA
Subsystem: MetaCyc:S-adenosyl-L-methionine biosynthesis

- H2O, water + Adenosine 5-triphosphate + L-Methionine + 0.448197 prot_standard → Orthophosphate + Diphosphate, Pyrophosphate + S-Adenosylmethionine in the chloroplast. ATP:L-methionine S-adenosyltransferase (EC 2.5.1.6), no gene assigned. Evidence and GPR from Uniprot or BRENDA
Subsystem: MetaCyc:ethene biosynthesis I (plants)

- Adenosine 5-triphosphate + Adenosine + 0.448197 prot_standard → Adenosine 5-monophosphate + Adenosine 5-diphosphate + H+, proton in the chloroplast. ATP:adenosine 5'-phosphotransferase (EC 2.7.1.20), no gene assigned. Evidence and GPR from Uniprot or BRENDA
Subsystem: MetaCyc:adenine and adenosine salvage VI

- Adenosine 5-monophosphate + Diphosphate, Pyrophosphate + 0.0271564 prot_P31166 → Adenine + 5-Phosphoribosyl 1-pyrophosphate in the chloroplast. AMP:diphosphate phospho-D-ribosyltransferase (EC 2.4.2.7), encoded by At1g27450.
- Adenine + 5-Phosphoribosyl 1-pyrophosphate + 0.785876 prot_P31166 → Adenosine 5-monophosphate + Diphosphate, Pyrophosphate in the chloroplast. AMP:diphosphate phospho-D-ribosyltransferase (reversible) (EC 2.4.2.7), encoded by At1g27450.
Subsystem: MetaCyc:adenine and adenosine salvage II

- Serine + 0.00838433 prot_G00714 → Pyruvate + Ammonia in the chloroplast. L-serine ammonia-lyase (EC 4.3.1.19, 4.3.1.17), encoded by ATAre_1_3G18720.
Subsystem: MetaCyc:glycine degradation

- Acetaldehyde + CoA + NAD+ + 0.448197 prot_standard → NADH + [FA0705] CoA 2:0 [Acetyl coenzyme A] + H+, proton in the chloroplast. acetaldehyde:NAD+ oxidoreductase (CoA-acetylating) (EC 1.2.1.10), no gene assigned. Imported from aragem model, gpr from Uniprot
- NADH + [FA0705] CoA 2:0 [Acetyl coenzyme A] + H+, proton + 0.448197 prot_standard → Acetaldehyde + CoA + NAD+ in the chloroplast. acetaldehyde:NAD+ oxidoreductase (CoA-acetylating) (reversible) (EC 1.2.1.10), no gene assigned. Imported from aragem model, gpr from Uniprot
Subsystem: Benzoate degradation

- Acetaldehyde + CoA + NAD+ + 0.448197 prot_standard → NADH + [FA0705] CoA 2:0 [Acetyl coenzyme A] + H+, proton in the chloroplast. acetaldehyde:NAD+ oxidoreductase (CoA-acetylating) (EC 1.2.1.10), no gene assigned. Imported from aragem model, gpr from Uniprot
- NADH + [FA0705] CoA 2:0 [Acetyl coenzyme A] + H+, proton + 0.448197 prot_standard → Acetaldehyde + CoA + NAD+ in the chloroplast. acetaldehyde:NAD+ oxidoreductase (CoA-acetylating) (reversible) (EC 1.2.1.10), no gene assigned. Imported from aragem model, gpr from Uniprot
Subsystem: Degradation of aromatic compounds

- Acetaldehyde + CoA + NAD+ + 0.448197 prot_standard → NADH + [FA0705] CoA 2:0 [Acetyl coenzyme A] + H+, proton in the chloroplast. acetaldehyde:NAD+ oxidoreductase (CoA-acetylating) (EC 1.2.1.10), no gene assigned. Imported from aragem model, gpr from Uniprot
- NADH + [FA0705] CoA 2:0 [Acetyl coenzyme A] + H+, proton + 0.448197 prot_standard → Acetaldehyde + CoA + NAD+ in the chloroplast. acetaldehyde:NAD+ oxidoreductase (CoA-acetylating) (reversible) (EC 1.2.1.10), no gene assigned. Imported from aragem model, gpr from Uniprot
Subsystem: Dioxin degradation

- Acetaldehyde + CoA + NAD+ + 0.448197 prot_standard → NADH + [FA0705] CoA 2:0 [Acetyl coenzyme A] + H+, proton in the chloroplast. acetaldehyde:NAD+ oxidoreductase (CoA-acetylating) (EC 1.2.1.10), no gene assigned. Imported from aragem model, gpr from Uniprot
- NADH + [FA0705] CoA 2:0 [Acetyl coenzyme A] + H+, proton + 0.448197 prot_standard → Acetaldehyde + CoA + NAD+ in the chloroplast. acetaldehyde:NAD+ oxidoreductase (CoA-acetylating) (reversible) (EC 1.2.1.10), no gene assigned. Imported from aragem model, gpr from Uniprot
Subsystem: Xylene degradation

- H+, proton + [FA0705] CoA 3:1;O2 [Malonyl-Coenzyme A] + 0.448197 prot_standard → [FA0705] CoA 2:0 [Acetyl coenzyme A] + CO2, carbon dioxide in the chloroplast. malonyl-CoA carboxy-lyase (acetyl-CoA-forming) (EC 4.1.1.9), no gene assigned. Evidence and GPR from Uniprot or BRENDA
Subsystem: Propanoate metabolism

- H2O, water + Glutamate + NAD+ + 0.414779 prot_Q9LV03 → NADH + alpha-Ketoglutarate, 2-Oxoglutarate + H+, proton + Ammonia in the chloroplast. L-glutamate:NAD+ oxidoreductase (deaminating) (EC 1.4.1.14, 1.4.1.2, 1.4.1.3), encoded by At5g53460. Imported from aragem model, gpr from Uniprot
- NADH + alpha-Ketoglutarate, 2-Oxoglutarate + H+, proton + Ammonia + 0.168154 prot_Q9LV03 → H2O, water + Glutamate + NAD+ in the chloroplast. L-glutamate:NAD+ oxidoreductase (deaminating) (reversible) (EC 1.4.1.14, 1.4.1.2, 1.4.1.3), encoded by At5g53460. Imported from aragem model, gpr from Uniprot
Subsystem: MetaCyc:L-alanine degradation II (to D-lactate)

- H2O, water + Glutamate + NAD+ + 0.414779 prot_Q9LV03 → NADH + alpha-Ketoglutarate, 2-Oxoglutarate + H+, proton + Ammonia in the chloroplast. L-glutamate:NAD+ oxidoreductase (deaminating) (EC 1.4.1.14, 1.4.1.2, 1.4.1.3), encoded by At5g53460. Imported from aragem model, gpr from Uniprot
- NADH + alpha-Ketoglutarate, 2-Oxoglutarate + H+, proton + Ammonia + 0.168154 prot_Q9LV03 → H2O, water + Glutamate + NAD+ in the chloroplast. L-glutamate:NAD+ oxidoreductase (deaminating) (reversible) (EC 1.4.1.14, 1.4.1.2, 1.4.1.3), encoded by At5g53460. Imported from aragem model, gpr from Uniprot
Subsystem: MetaCyc:L-glutamate degradation I

- H2O, water + 2-Oxoglutaramate + 0.0577463 prot_Q8RUF8 → alpha-Ketoglutarate, 2-Oxoglutarate + H+, proton + Ammonia in the chloroplast. 2-oxoglutaramate amidohydrolase (EC 3.5.1.111, 3.5.1.3), encoded by At5g12040. Imported from aragem model, gpr from Uniprot
Subsystem: MetaCyc:S-methyl-5-thio-alpha-D-ribose 1-phosphate degradation I

- Malate + NAD+ + 0.00206286 prot_G00756 → NADH + Oxaloacetate + H+, proton in the chloroplast. (S)-malate:NAD+ oxidoreductase (EC 1.1.1.37), encoded by ATAre_1_3G42780.
- NADH + Oxaloacetate + H+, proton + 0.0021426 prot_G00756 → Malate + NAD+ in the chloroplast. (S)-malate:NAD+ oxidoreductase (reversible) (EC 1.1.1.37), encoded by ATAre_1_3G42780.
Subsystem: MetaCyc:malate-oxaloacetate shuttle I

- Adenosine 5-triphosphate + Citrate + CoA + 0.448197 prot_standard → Adenosine 5-diphosphate + Orthophosphate + [FA0705] CoA 2:0 [Acetyl coenzyme A] + Oxaloacetate in the chloroplast. acetyl-CoA:oxaloacetate C-acetyltransferase [(pro-S)-carboxymethyl-forming, ADP-phosphorylating] (EC 2.3.3.8), no gene assigned. Imported from aragem model, gpr from Uniprot
Subsystem: MetaCyc:acetyl-CoA biosynthesis from citrate

- H2O, water + L-Asparagine + 0.448197 prot_standard → Aspartate + Ammonia in the chloroplast. L-asparagine amidohydrolase (EC 3.5.1.1, 3.5.1.38, 3.5.5.4), no gene assigned. Evidence and GPR from Uniprot or BRENDA
Subsystem: MetaCyc:L-asparagine degradation I

- Adenosine 5-triphosphate + Glutamate + Cysteine + 2.04869 prot_G01124 → Adenosine 5-diphosphate + Orthophosphate + gamma-L-Glutamyl-L-cysteine in the chloroplast. L-glutamate:L-cysteine gamma-ligase (ADP-forming) (EC 6.3.2.2), encoded by ATAre_1_4G29780.
- Adenosine 5-triphosphate + Glycine + gamma-L-Glutamyl-L-cysteine + 1.06773 prot_P46416 → Adenosine 5-diphosphate + Orthophosphate + Glutathione + 2 H+, proton in the chloroplast. gamma-L-glutamyl-L-cysteine:glycine ligase (ADP-forming) (EC 6.3.2.3), encoded by At5g27380. Imported from aragem model, gpr from Uniprot
Subsystem: MetaCyc:glutathione biosynthesis

- H2O, water + Cytidine 5-monophosphate + 0.448197 prot_standard → Orthophosphate + Cytidine in the chloroplast. cytidine-5'-monophosphate phosphohydrolase (EC 3.1.3.5, 3.1.3.91), no gene assigned. Evidence and GPR from Uniprot or BRENDA
- H2O, water + Uridine 5-phosphate + 0.448197 prot_standard → Orthophosphate + Uridine in the chloroplast. uridine 5'-monophosphate phosphohydrolase (EC 3.1.3.5), no gene assigned. Evidence and GPR from Uniprot or BRENDA
Subsystem: MetaCyc:UTP and CTP dephosphorylation I

- H2O, water + O2, oxygen + Sulfite + 0.448197 prot_standard → Hydrogen peroxide + Sulfate in the chloroplast. sulfite:oxygen oxidoreductase (EC 1.8.3.1), no gene assigned. Imported from aragem model, gpr from Uniprot
Subsystem: MetaCyc:sulfite oxidation IV (sulfite oxidase)

- H2O, water + L-Arginine + 0.00931979 prot_Q9ZPF5 → L-Ornithine + Urea in the chloroplast. L-arginine amidinohydrolase (EC 3.5.3.1), encoded by At4g08870. Imported from aragem model, gpr from Uniprot
- L-Ornithine + Urea + 0.00931979 prot_Q9ZPF5 → H2O, water + L-Arginine in the chloroplast. L-arginine amidinohydrolase (reversible) (EC 3.5.3.1), encoded by At4g08870. Imported from aragem model, gpr from Uniprot
Subsystem: MetaCyc:putrescine biosynthesis III

- L-Arginine + 1.92361 prot_Q9SI64 → Agmatine + CO2, carbon dioxide in the chloroplast. L-arginine carboxy-lyase (agmatine-forming) (EC 4.1.1.19), encoded by At2g16500. Imported from aragem model, gpr from Uniprot
- L-Arginine + 1.94997 prot_O23141 → Agmatine + CO2, carbon dioxide in the chloroplast. L-arginine carboxy-lyase (agmatine-forming) (EC 4.1.1.19), encoded by At4g34710. Imported from aragem model, gpr from Uniprot
Subsystem: MetaCyc:putrescine biosynthesis II

- H2O, water + Adenosine 5-triphosphate + Aspartate + Glutamine + 0.448197 prot_standard → Adenosine 5-monophosphate + Diphosphate, Pyrophosphate + Glutamate + H+, proton + L-Asparagine in the chloroplast. L-aspartate:L-glutamine amido-ligase (AMP-forming) (EC 6.3.5.4), no gene assigned.
Subsystem: MetaCyc:L-asparagine biosynthesis I

- Pyruvate + H+, proton + Serine + 0.448197 prot_standard → L-Alanine + Hydroxypyruvate in the chloroplast. L-serine:pyruvate aminotransferase (EC 2.6.1.51), no gene assigned. Evidence and GPR from Uniprot or BRENDA
- L-Alanine + Hydroxypyruvate + 0.448197 prot_standard → Pyruvate + H+, proton + Serine in the chloroplast. L-serine:pyruvate aminotransferase (reversible) (EC 2.6.1.51), no gene assigned. Evidence and GPR from Uniprot or BRENDA
Subsystem: MetaCyc:L-serine biosynthesis II

- alpha-Ketoglutarate, 2-Oxoglutarate + L-Ornithine + H+, proton + 0.448197 prot_standard → Glutamate + L-glutamic in the chloroplast. L-ornithine:2-oxo-acid aminotransferase (EC 2.6.1.13), no gene assigned. Evidence and GPR from Uniprot or BRENDA
- Glutamate + L-glutamic + 0.448197 prot_standard → alpha-Ketoglutarate, 2-Oxoglutarate + L-Ornithine + H+, proton in the chloroplast. L-ornithine:2-oxo-acid aminotransferase (reversible) (EC 2.6.1.13), no gene assigned. Evidence and GPR from Uniprot or BRENDA
Subsystem: MetaCyc:L-ornithine biosynthesis II

- H2O, water + Acetaldehyde + NAD+ + 0.0696447 prot_Q8W033 → Acetate + NADH + 2 H+, proton in the chloroplast. acetaldehyde:NAD+ oxidoreductase (EC 1.2.1.3, 1.2.1.5), encoded by At4g34240. Imported from aragem model, gpr from Uniprot
Subsystem: MetaCyc:ethanol degradation II

- H2O, water + Succinate semialdehyde + NAD+ + 0.448197 prot_standard → NADH + Succinate + H+, proton in the chloroplast. succinate-semialdehyde:NAD+ oxidoreductase (EC 1.2.1.16, 1.2.1.24), no gene assigned. Evidence and GPR from Uniprot or BRENDA
Subsystem: MetaCyc:4-aminobutanoate degradation IV

- H2O, water + Succinate semialdehyde + NAD+ + 0.448197 prot_standard → NADH + Succinate + H+, proton in the chloroplast. succinate-semialdehyde:NAD+ oxidoreductase (EC 1.2.1.16, 1.2.1.24), no gene assigned. Evidence and GPR from Uniprot or BRENDA
Subsystem: Tyrosine metabolism

- L-Threonine + 0.448197 prot_standard → Glycine + Acetaldehyde in the chloroplast. L-threonine acetaldehyde-lyase (glycine-forming) (EC 4.1.2.48, 4.1.2.5), no gene assigned. Evidence and GPR from Uniprot or BRENDA
- Glycine + Acetaldehyde + 0.448197 prot_standard → L-Threonine in the chloroplast. L-threonine acetaldehyde-lyase (glycine-forming) (reversible) (EC 4.1.2.48, 4.1.2.5), no gene assigned. Evidence and GPR from Uniprot or BRENDA
Subsystem: MetaCyc:glycine biosynthesis

- 2 H+, proton + D-Mannose 6-phosphate + 0.448197 prot_standard → D-Fructose 6-phosphate in the chloroplast. D-mannose-6-phosphate aldose-ketose-isomerase (EC 5.3.1.8), no gene assigned. Evidence and GPR from Uniprot or BRENDA
- D-Fructose 6-phosphate + 0.448197 prot_standard → 2 H+, proton + D-Mannose 6-phosphate in the chloroplast. D-mannose-6-phosphate aldose-ketose-isomerase (reversible) (EC 5.3.1.8), no gene assigned. Evidence and GPR from Uniprot or BRENDA
Subsystem: MetaCyc:D-mannose degradation I

- 2 H+, proton + D-Mannose 6-phosphate + 0.448197 prot_standard → D-Fructose 6-phosphate in the chloroplast. D-mannose-6-phosphate aldose-ketose-isomerase (EC 5.3.1.8), no gene assigned. Evidence and GPR from Uniprot or BRENDA
- D-Fructose 6-phosphate + 0.448197 prot_standard → 2 H+, proton + D-Mannose 6-phosphate in the chloroplast. D-mannose-6-phosphate aldose-ketose-isomerase (reversible) (EC 5.3.1.8), no gene assigned. Evidence and GPR from Uniprot or BRENDA
Subsystem: MetaCyc:mannitol biosynthesis

- 2 H+, proton + D-Mannose 6-phosphate + 0.448197 prot_standard → D-Fructose 6-phosphate in the chloroplast. D-mannose-6-phosphate aldose-ketose-isomerase (EC 5.3.1.8), no gene assigned. Evidence and GPR from Uniprot or BRENDA
- D-Fructose 6-phosphate + 0.448197 prot_standard → 2 H+, proton + D-Mannose 6-phosphate in the chloroplast. D-mannose-6-phosphate aldose-ketose-isomerase (reversible) (EC 5.3.1.8), no gene assigned. Evidence and GPR from Uniprot or BRENDA
Subsystem: MetaCyc:mannitol degradation II

- UDP-Glucose + D-Glucose 6-phosphate + 0.448197 prot_standard → Uridine diphosphate + H+, proton + alpha,alpha'-Trehalose 6-phosphate in the chloroplast. UDP-glucose:D-glucose-6-phosphate 1-alpha-D-glucosyltransferase (EC 2.4.1.15), no gene assigned. Evidence and GPR from Uniprot or BRENDA
- H2O, water + alpha,alpha'-Trehalose 6-phosphate + 0.448197 prot_standard → Orthophosphate + 2 H+, proton + alpha,alpha-Trehalose in the chloroplast. trehalose-6-phosphate phosphohydrolase (EC 3.1.3.12), no gene assigned. Imported from aragem model, gpr from Uniprot
Subsystem: MetaCyc:trehalose biosynthesis I

- NADH + H+, proton + glycerone phosphate + 0.448197 prot_standard → sn-Glycerol 3-phosphate + NAD+ in the chloroplast. sn-Glycerol-3-phosphate:NAD+ 2-oxidoreductase (EC 1.1.1.8), no gene assigned.
Subsystem: MetaCyc:glycerol-3-phosphate shuttle